Pyrimidine metabolism in Lactiplantibacillus pentosus
Subsystem of Lactobacillus pentosus strain FL0421 (Tjmoutinho/Lactobacillus), a genome-scale metabolic model of Lactiplantibacillus pentosus. It holds 43 reactions and 42 genes.
The model file names no subsystems; reactions are grouped by the subsystem or pathway that their identifiers have in BiGG, VMH, KEGG or MetaCyc, so a group may be only a fragment of its pathway.

1. ATP:CMP phosphotransferase (rxn00364_c), EC 2.7.4.14, 2.7.4.25
   ATP + CMP + H+ ⇌ ADP + CDP  (cytosol)
   Genes: 1589_._8_._peg_._1379

2. 2'-Deoxycytidine diphosphate:oxidized-thioredoxin 2'-oxidoreductase (rxn06076_c), EC 1.17.4.1
   CDP + trdrd → H2O + dCDP + trdox  (cytosol)
   Genes: 1589_._8_._peg_._2212 and 1589_._8_._peg_._2213 and 1589_._8_._peg_._2755

3. ATP:dCDP phosphotransferase (rxn01673_c), EC 2.7.4.6
   ATP + dCDP ⇌ ADP + dCTP  (cytosol)
   Genes: 1589_._8_._peg_._312

4. ATP:dCMP phosphotransferase (rxn01219_c), EC 2.7.4.14, 2.7.4.25
   ATP + H+ + dCMP ⇌ ADP + dCDP  (cytosol)
   Genes: 1589_._8_._peg_._1379

5. NADPH:oxidized-thioredoxin oxidoreductase (rxn05289_c), EC 1.6.4.5, 1.8.1.9
   NADPH + H+ + trdox ⇌ NADP + trdrd  (cytosol)
   Genes: 1589_._8_._peg_._1025 or 1589_._8_._peg_._2142 or 1589_._8_._peg_._2685

6. 2'-Deoxyuridine 5'-triphosphate:oxydized-thioredoxin 2'-oxidoreductase (rxn05235_c), EC 1.17.4.2
   CTP + trdrd → H2O + dCTP + trdox  (cytosol)
   Genes: 1589_._8_._peg_._3418

7. 2'-Deoxyuridine 5'-triphosphate:oxydized-thioredoxin 2'-oxidoreductase (rxn05236_c), EC 1.17.4.2
   UTP + trdrd → H2O + dUTP + trdox  (cytosol)
   Genes: 1589_._8_._peg_._3418

8. ATP:dUDP phosphotransferase (rxn01678_c), EC 2.7.4.6
   ATP + dUDP ⇌ ADP + dUTP  (cytosol)
   Genes: 1589_._8_._peg_._312

9. dUTP nucleotidohydrolase (rxn01519_c), EC 3.6.1.19, 3.6.1.23
   H2O + dUTP → PPi + 2 H+ + dUMP  (cytosol)
   Genes: 1589_._8_._peg_._2240 or 1589_._8_._peg_._842

10. ATP:deoxyuridine 5'-phosphotransferase (rxn01518_c), EC 2.7.1.21
   ATP + Deoxyuridine ⇌ ADP + H+ + dUMP  (cytosol)
   Genes: 1589_._8_._peg_._2496

11. ATP:dUMP phosphotransferase (rxn01517_c), EC 2.7.4.4, 2.7.4.9
   ATP + H+ + dUMP ⇌ ADP + dUDP  (cytosol)
   Genes: 1589_._8_._peg_._1625

12. 5,10-Methylenetetrahydrofolate:dUMP C-methyltransferase (rxn01520_c), EC 2.1.1.45
   5-10-Methylenetetrahydrofolate + dUMP → dTMP + Dihydrofolate  (cytosol)
   Genes: 1589_._8_._peg_._1389

13. ATP:thymidine 5'-phosphotransferase (rxn01143_c), EC 2.7.1.21
   ATP + Thymidine ⇌ ADP + H+ + dTMP  (cytosol)
   Genes: 1589_._8_._peg_._2496

14. ATP:dTMP phosphotransferase (rxn01513_c), EC 2.7.4.12, 2.7.4.13, 2.7.4.9
   ATP + H+ + dTMP ⇌ ADP + dTDP  (cytosol)
   Genes: 1589_._8_._peg_._2203

15. ATP:dTDP phosphotransferase (rxn01512_c), EC 2.7.4.6
   ATP + dTDP ⇌ ADP + TTP  (cytosol)
   Genes: 1589_._8_._peg_._312

16. 2'-Deoxyuridine 5'-diphosphate:oxidized-thioredoxin 2'-oxidoreductase (rxn06075_c), EC 1.17.4.1
   UDP + trdrd → H2O + dUDP + trdox  (cytosol)
   Genes: 1589_._8_._peg_._2212 and 1589_._8_._peg_._2213 and 1589_._8_._peg_._2755

17. ATP:CDP phosphotransferase (rxn00409_c), EC 2.7.4.6
   ATP + CDP ⇌ ADP + CTP  (cytosol)
   Genes: 1589_._8_._peg_._312

18. UTP:ammonia ligase(ADP-forming) (rxn00410_c), EC 6.3.4.2
   ATP + NH3 + UTP ⇌ ADP + Phosphate + CTP + 2 H+  (cytosol)
   Genes: 1589_._8_._peg_._95 or 1589_._8_._peg_._2128

19. dCMP aminohydrolase (rxn01217_c), EC 3.5.4.12
   H2O + H+ + dCMP → NH3 + dUMP  (cytosol)
   Genes: 1589_._8_._peg_._1168

20. Orotidine-5'-phosphate:diphosphate phospho-alpha-D-ribosyl-transferase (rxn01362_c), EC 2.4.2.10
   PRPP + Orotate → PPi + H+ + Orotidylic acid  (cytosol)
   Genes: 1589_._8_._peg_._2778 or 1589_._8_._peg_._2796

21. orotidine-5'-phosphate carboxy-lyase (UMP-forming) (rxn00710_c), EC 4.1.1.23
   H+ + Orotidylic acid → CO2 + UMP  (cytosol)
   Genes: 1589_._8_._peg_._2779

22. GTP:uridine 5'-phosphotransferase (rxn00713_c), EC 2.7.1.48
   GTP + Uridine ⇌ GDP + H+ + UMP  (cytosol)
   Genes: 1589_._8_._peg_._1675

23. ATP:UMP phosphotransferase (rxn00119_c), EC 2.7.4.14, 2.7.4.22, 2.7.4.4
   ATP + H+ + UMP ⇌ ADP + UDP  (cytosol)
   Genes: 1589_._8_._peg_._1883 or 1589_._8_._peg_._1625

24. ATP:uridine 5'-phosphotransferase (rxn00709_c), EC 2.7.1.48
   ATP + Uridine ⇌ ADP + H+ + UMP  (cytosol)
   Genes: 1589_._8_._peg_._1675

25. ITP:uridine 5'-phosphotransferase (rxn00715_c), EC 2.7.1.48
   ITP + Uridine ⇌ H+ + IDP + UMP  (cytosol)
   Genes: 1589_._8_._peg_._1675

26. ITP:cytidine 5'-phosphotransferase (rxn00707_c), EC 2.7.1.48
   ITP + Cytidine ⇌ CMP + H+ + IDP  (cytosol)
   Genes: 1589_._8_._peg_._1379

27. (S)-Dihydroorotate amidohydrolase (rxn01465_c), EC 3.5.2.3
   H2O + S-Dihydroorotate ⇌ H+ + N-Carbamoyl-L-aspartate  (cytosol)
   Genes: 1589_._8_._peg_._2783

28. GTP:cytidine 5'-phosphotransferase (rxn00369_c), EC 2.7.1.-, 2.7.1.48
   GTP + Cytidine ⇌ GDP + CMP + H+  (cytosol)
   Genes: 1589_._8_._peg_._1675

29. 2',3'-Cyclic CMP 3'-nucleotidohydrolase (rxn02762_c), EC 3.1.4.16
   H2O + 2',3'-Cyclic CMP → H+ + 3'-CMP  (cytosol)
   Genes: 1589_._8_._peg_._851

30. 5,6-Dihydrouracil:NAD+ oxidoreductase (rxn00719_c), EC 1.3.1.1
   NAD + Hydrouracil ⇌ NADH + H+ + Uracil  (cytosol)
   Genes: 1589_._8_._peg_._1255

31. uracil hydro-lyase (adding D-ribose 5-phosphate;pseudouridine-5'-phosphate-forming) (rxn00776_c), EC 3.2.-.-, 4.2.1.70
   Uracil + ribose-5-phosphate → H2O + Pseudouridine 5'-phosphate  (cytosol)
   Genes: 1589_._8_._peg_._1374 and 1589_._8_._peg_._1465 and 1589_._8_._peg_._3453

32. UMP:diphosphate phospho-alpha-D-ribosyltransferase (rxn00711_c), EC 2.4.2.9
   Uracil + PRPP → PPi + H+ + UMP  (cytosol)
   Genes: (1589_._8_._peg_._1464 or 1589_._8_._peg_._2785) and 1589_._8_._peg_._2491

33. Uridine:phosphate alpha-D-ribosyltransferase (rxn01366_c), EC 2.4.2.2, 2.4.2.3
   Phosphate + Uridine ⇌ Uracil + Ribose 1-phosphate  (cytosol)
   Genes: 1589_._8_._peg_._781

34. 2',3'-Cyclic UMP 3'-nucleotidohydrolase (rxn02522_c), EC 3.1.4.16
   H2O + 2',3'-Cyclic UMP → H+ + 3'-UMP  (cytosol)
   Genes: 1589_._8_._peg_._851

35. hydrogen-carbonate:L-glutamine amido-ligase (ADP-forming, carbamate-phosphorylating) (rxn00414_c), EC 6.3.5.5
   H2O + 2 ATP + L-Glutamine + H2CO3 → 2 ADP + Phosphate + L-Glutamate + 2 H+ + Carbamoylphosphate  (cytosol)
   Genes: (1589_._8_._peg_._1462 or 1589_._8_._peg_._2781 or 1589_._8_._peg_._58) and (1589_._8_._peg_._1463 or 1589_._8_._peg_._2782 or 1589_._8_._peg_._57)

36. Carbamoyl-phosphate:L-aspartate carbamoyltransferase (rxn01018_c), EC 2.1.3.2
   L-Aspartate + Carbamoylphosphate → Phosphate + H+ + N-Carbamoyl-L-aspartate  (cytosol)
   Genes: 1589_._8_._peg_._2784 or 1589_._8_._peg_._503

37. ATP:cytidine 5'-phosphotransferase (rxn00365_c), EC 2.7.1.-, 2.7.1.213, 2.7.1.48
   ATP + Cytidine ⇌ ADP + CMP + H+  (cytosol)
   Genes: 1589_._8_._peg_._1675

38. Deoxycytidine aminohydrolase (rxn01800_c), EC 3.5.4.14, 3.5.4.5
   H2O + H+ + Deoxycytidine → NH3 + Deoxyuridine  (cytosol)
   Genes: 1589_._8_._peg_._1638

39. Cytidine aminohydrolase (rxn01368_c), EC 3.5.4.5
   H2O + H+ + Cytidine → NH3 + Uridine  (cytosol)
   Genes: 1589_._8_._peg_._1638

40. 5,6-Dihydrothymine:NAD+ oxidoreductase (rxn01027_c), EC 1.3.1.1
   NAD + Dihydrothymine ⇌ NADH + H+ + Thymine  (cytosol)
   Genes: 1589_._8_._peg_._1255

41. ATP:UDP phosphotransferase (rxn00117_c), EC 2.7.4.6
   ATP + UDP ⇌ ADP + UTP  (cytosol)
   Genes: 1589_._8_._peg_._312

42. UTP:L-glutamine amido-ligase (ADP-forming) (rxn00412_c), EC 6.3.4.2
   H2O + ATP + L-Glutamine + UTP → ADP + Phosphate + L-Glutamate + CTP + 2 H+  (cytosol)
   Genes: 1589_._8_._peg_._95 or 1589_._8_._peg_._2128

43. UTP:cytidine 5'-phosphotransferase (rxn00368_c), EC 2.7.1.48
   UTP + Cytidine ⇌ UDP + CMP + H+  (cytosol)
   Genes: 1589_._8_._peg_._1675